One subsystem of AGORA2 Escherichia coli 09BKT078844, a genome-scale metabolic model of Escherichia coli 09BKT078844, version 2.01: 27 reactions and 36 genes.

- 5-Dehydro-D-gluconate + proton + Nicotinamide adenine dinucleotide phosphate - reduced <=> D-gluconate + Nicotinamide adenine dinucleotide phosphate in the cytosol. 5-dehydro-D-gluconate reductase (EC 1.1.1.69), no gene assigned.
- ATP + D-gluconate => 6-Phospho-D-gluconate + ADP + proton in the cytosol. gluconokinase (EC 2.7.1.12), encoded by (WP_000108330.1 or BC27_RS05145) or (BC27_RS05145 or WP_000108330.1).
- 6-Phospho-D-gluconate => 2-Dehydro-3-deoxy-D-gluconate 6-phosphate + Water in the cytosol. 6-phosphogluconate dehydratase (EC 4.2.1.12), encoded by 1081887.3.2439_2.peg.
- 2-Dehydro-3-deoxy-D-gluconate 6-phosphate => Glyceraldehyde 3-phosphate + Pyruvate in the cytosol. 2-dehydro-3-deoxy-phosphogluconate aldolase (EC 4.1.2.14), no gene assigned.
- 2-deoxy-D-ribose 5-phosphate(2-) <=> Acetaldehyde + Glyceraldehyde 3-phosphate in the cytosol. 2-Deoxy-D-ribose-5-phosphate acetaldehyde-lyase (EC 4.1.2.4), encoded by BC27_RS24260.
- Glyceraldehyde 3-phosphate + Sedoheptulose 7-phosphate <=> D-Erythrose 4-phosphate + D-Fructose 6-phosphate in the cytosol. Transaldolase (EC 2.2.1.2), encoded by 1081887.3.169_41.peg or 1081887.3.3208_41.peg.
- Sedoheptulose 1,7-bisphosphate <=> Dihydroxyacetone phosphate + D-Erythrose 4-phosphate in the cytosol. Sedoheptulose 1,7-bisphosphate D-glyceraldehyde-3-phosphate-lyase (EC 4.1.2.13), encoded by (BC27_RS07280 or BC27_RS30740) or BC27_RS11570 or WP_000440775.1.
- D-Erythrose 4-phosphate + D-xylulose 5-phosphate(2-) <=> D-Fructose 6-phosphate + Glyceraldehyde 3-phosphate in the cytosol. Transketolase (EC 2.2.1.1), encoded by 1081887.3.3209_42.peg or 1081887.3.3650_42.peg.
- proton + Thiamine diphosphate + D-xylulose 5-phosphate(2-) <=> alpha,beta-Dihydroxyethyl-ThDP + Glyceraldehyde 3-phosphate in the cytosol. D-xylulose-5-phosphate:thiamin diphosphate glycolaldehydetransferase, encoded by WP_000006821.1.
- alpha-D-Ribose 5-phosphate + D-xylulose 5-phosphate(2-) <=> Glyceraldehyde 3-phosphate + Sedoheptulose 7-phosphate in the cytosol. Transketolase (EC 2.2.1.1), encoded by 1081887.3.3209_42.peg or 1081887.3.3650_42.peg.
- ATP + Sedoheptulose 7-phosphate => ADP + proton + Sedoheptulose 1,7-bisphosphate in the cytosol. ATPSedoheptulose 7-phosphate 1-phosphotransferase (EC 2.7.1.11), encoded by BC27_RS02470.
- 6-Phospho-D-gluconate + Nicotinamide adenine dinucleotide phosphate => Carbon dioxide + Nicotinamide adenine dinucleotide phosphate - reduced + D-ribulose 5-phosphate(2-) in the cytosol. Phosphogluconate Dehydrogenase (EC 1.1.1.351, 1.1.1.44), encoded by 1081887.3.2704_18.peg.
- D-ribulose 5-phosphate(2-) <=> D-xylulose 5-phosphate(2-) in the cytosol. Ribulose 5-Phosphate 3-Epimerase (EC 5.1.3.1), encoded by WP_000816280.1 or BC27_RS05430.
- alpha-D-Ribose 5-phosphate <=> D-ribulose 5-phosphate(2-) in the cytosol. Ribose-5-Phosphate Isomerase (EC 5.3.1.6), no gene assigned.
- ATP + 2-deoxy-D-ribose => 2-deoxy-D-ribose 5-phosphate(2-) + ADP + proton in the cytosol. Deoxyribokinase (EC 2.7.1.15), encoded by WP_001300603.1 or BC27_RS03230 or WP_000621641.1.
- 2-Deoxy-D-ribose 1-phosphate <=> 2-deoxy-D-ribose 5-phosphate(2-) in the cytosol. 2-Deoxy-D-Ribose 1-Phosphate 1, 5-Phosphomutase Ec:5.4.2.7, encoded by (WP_000816471.1 or BC27_RS24250) or BC27_RS01215.
- D-Glucose 6-phosphate + Nicotinamide adenine dinucleotide phosphate => 6-phospho-D-glucono-1,5-lactone + proton + Nicotinamide adenine dinucleotide phosphate - reduced in the cytosol. glucose 6-phosphate dehydrogenase, encoded by BC27_RS13320 or WP_000301737.1.
- 6-phospho-D-glucono-1,5-lactone + Water => 6-Phospho-D-gluconate + proton in the cytosol. 6-Phosphogluconolactonase (EC 3.1.1.31), encoded by 1081887.3.983_32.peg.
- D-glucose [periplasm] + Water [periplasm] + Ubiquinone-8 [cytosol] => D-gluconate [periplasm] + proton [periplasm] + Ubiquinol-8 [cytosol]. Glucose dehydrogenase (ubiquinone-8 as acceptor), periplasmatic, no gene assigned.
- Sedoheptulose + ATP <=> Sedoheptulose 1-phosphate + ADP + proton in the cytosol. ATP:Sedoheptulose 1-Phosphotransferase (EC 2.7.1.3), encoded by BC27_RS02160.
- 5-Dehydro-D-gluconate + proton + Nicotinamide adenine dinucleotide - reduced <=> L-Idonate + Nicotinamide adenine dinucleotide in the cytosol. L-idonate 5-dehydrogenase (EC 1.1.1.264), no gene assigned.
- alpha-D-Ribose 1-phosphate <=> alpha-D-Ribose 5-phosphate in the cytosol. Phosphopentomutase (EC 5.4.2.-, 5.4.2.2, 5.4.2.7), encoded by (WP_000816471.1 or BC27_RS24250) or (WP_000775783.1 or BC27_RS15885) or BC27_RS01215.
- ATP + alpha-D-Ribose 5-phosphate <=> AMP + proton + 5-Phospho-alpha-D-ribose 1-diphosphate in the cytosol. Phosphoribosylpyrophosphate Synthetase (EC 2.7.6.1), encoded by BC27_RS16670 or WP_001298109.1.
- ATP + D-ribose => ADP + proton + alpha-D-Ribose 5-phosphate in the cytosol. Ribokinase (EC 2.7.1.15), encoded by WP_001300603.1 or BC27_RS03230 or WP_000621641.1.
- ATP + D-ribulose => ADP + proton + D-ribulose 5-phosphate(2-) in the cytosol. D-Ribulokinase (EC 2.7.1.47), encoded by (BC27_RS23840 or WP_000951875.1) or (BC27_RS11535 or WP_001195634.1).
- ATP + L-Ribulose => ADP + proton + L-Ribulose 5-phosphate in the cytosol. L-ribulokinase (L-ribulose) (EC 2.7.1.16), encoded by BC27_RS23840 or WP_000951875.1.
- ATP + D-xylulose => ADP + proton + D-xylulose 5-phosphate(2-) in the cytosol. Xylulokinase (EC 2.7.1.17), encoded by BC27_RS04315.

Subsystem: Pentose phosphate pathway